Glycerophospholipid metabolism in Escherichia coli (genome 562.61711)
Subsystem of BiGGr 562_61711, a genome-scale metabolic model of Escherichia coli (genome 562.61711). It holds 39 reactions and 11 genes.
The model file names no subsystems; reactions are grouped by the subsystem or pathway that their identifiers have in BiGG, VMH, KEGG or MetaCyc, so a group may be only a fragment of its pathway.

1. Glycerophosphodiester phosphodiesterase (Glycerophosphocholine), EC 3.1.4.2, 3.1.4.46
   choline alfoscerate + water → choline + sn-glycerol 3-phosphate(2-) + hydron  (cytosol)
   Genes: GDFGGECI_02232

2. CDP-diacylglycerol synthetase (n-C16:0), EC 2.7.7.41
   CTP(4-) + hydron + 1,2-dihexadecanoyl-sn-glycerol-3-phosphate(2-) → CDP-dipalmitoyl-sn-glycerol(2-) + diphosphate(3-)  (cytosol)
   Genes: GDFGGECI_03643

3. CDP-Diacylglycerol pyrophostatase (n-C16:0), EC 3.6.1.26
   CDP-dipalmitoyl-sn-glycerol(2-) + water → cytidine 5'-monophosphate(2-) + 2 hydron + 1,2-dihexadecanoyl-sn-glycerol-3-phosphate(2-)  (cytosol)
   Genes: GDFGGECI_02809

4. aldose reductase (acetol)
   hydroxyacetone + hydron + NADH(2-) → (R)-propane-1,2-diol + NAD(1-)  (cytosol)
   Genes: GDFGGECI_02838

5. Phosphatidate phosphatase (n-C16:0), EC 3.1.3.4
   water + 1,2-dihexadecanoyl-sn-glycerol-3-phosphate(2-) → 1,2-dipalmitoyl-sn-glycerol + hydrogenphosphate  (cytosol)
   Genes: GDFGGECI_00047

6. diacylglycerol kinase (n-C16:0), EC 2.7.1.107
   1,2-dipalmitoyl-sn-glycerol + ATP(4-) → ADP(3-) + hydron + 1,2-dihexadecanoyl-sn-glycerol-3-phosphate(2-)  (cytosol)
   Genes: GDFGGECI_02943

7. Glycerophosphodiester phosphodiesterase (Glycerophosphoinositol), EC 3.1.4.44
   1-(sn-glycero-3-O-phosphonato)-1D-myo-inositol + water → sn-glycerol 3-phosphate(2-) + hydron + myo-inositol  (cytosol)
   Genes: GDFGGECI_02232

8. Glycerophosphodiester phosphodiesterase (Glycerophosphocholine), EC 3.1.4.2, 3.1.4.46
   choline alfoscerate + water → choline + sn-glycerol 3-phosphate(2-) + hydron  (periplasm)
   Genes: GDFGGECI_01037

9. Glycerophosphodiester phosphodiesterase (Glycerophosphoinositol), EC 3.1.4.44
   1-(sn-glycero-3-O-phosphonato)-1D-myo-inositol + water → sn-glycerol 3-phosphate(2-) + hydron + myo-inositol  (periplasm)
   Genes: GDFGGECI_01037

10. Glycerophosphodiester phosphodiesterase (Glycerophosphoserine), EC 3.1.4.46
   sn-glycero-3-phosphoserine(1-) + water → sn-glycerol 3-phosphate(2-) + hydron + L-serine  (periplasm)
   Genes: GDFGGECI_01037

11. Glycerophosphodiester phosphodiesterase (Glycerophosphoglycerol), EC 3.1.4.46
   sn-glycero-3-phosphoglycerol(1-) + water → sn-glycerol 3-phosphate(2-) + glycerol + hydron  (cytosol)
   Genes: GDFGGECI_02232

12. Lysophospholipase L2 (2-acylglycerophosphoethanolamine, n-C14:0)
   PE(0:0/14:0) + water → glycerophosphatidylethanolamine + hydron + tetradecanoate  (cytosol)
   Genes: GDFGGECI_02699

13. Glycerophosphodiester phosphodiesterase (Glycerophosphoethanolamine), EC 3.1.4.2, 3.1.4.46
   glycerophosphatidylethanolamine + water → ethanolaminium(1+) + sn-glycerol 3-phosphate(2-) + hydron  (cytosol)
   Genes: GDFGGECI_02232

14. Phospholipase A1 (phosphatidylethanolamine, n-C16:0) (periplasm), EC 3.1.1.32
   water + 1,2-dihexadecanoyl-sn-glycero-3-phosphoethanolamine zwitterion → 2-hexadecanoyl-sn-glycero-3-phosphoethanolamine zwitterion + hydron + hexadecanoate  (periplasm)
   Genes: GDFGGECI_02694

15. Lysophospholipase L2 (2-acylglycerophosphoethanolamine, n-C18:0), EC 3.1.1.5
   2-octadecanoyl-sn-glycero-3-phosphoethanolamine + water → glycerophosphatidylethanolamine + hydron + octadecanoate  (cytosol)
   Genes: GDFGGECI_02699

16. 2-acyl-glycerophospho-ethanolamine acyltransferase (n-C18:0), EC 2.3.1.40
   2-octadecanoyl-sn-glycero-3-phosphoethanolamine + ATP(4-) + octadecanoate → adenosine 5'-monophosphate(2-) + 1,2-distearoylphosphatidylethanolamine zwitterion + diphosphate(3-)  (cytosol)
   Genes: GDFGGECI_01600

17. Phospholipase A1 (phosphatidylethanolamine, n-C18:0) (periplasm), EC 3.1.1.32
   water + 1,2-distearoylphosphatidylethanolamine zwitterion → 2-octadecanoyl-sn-glycero-3-phosphoethanolamine + hydron + octadecanoate  (periplasm)
   Genes: GDFGGECI_02694

18. Phosphatidate phosphatase (periplasmic, n-C14:0)
   water + 1,2-dimyrsitoylphosphatidate(2-) → 1,2 ditetradecanoylglycerol + hydrogenphosphate  (periplasm)
   Genes: GDFGGECI_00047

19. Phosphatidate phosphatase (periplasmic, n-C16:0), EC 3.1.3.4
   water + 1,2-dihexadecanoyl-sn-glycerol-3-phosphate(2-) → 1,2-dipalmitoyl-sn-glycerol + hydrogenphosphate  (periplasm)
   Genes: GDFGGECI_00047

20. Glycerophosphodiester phosphodiesterase (Glycerophosphoserine), EC 3.1.4.46
   sn-glycero-3-phosphoserine(1-) + water → sn-glycerol 3-phosphate(2-) + hydron + L-serine  (cytosol)
   Genes: GDFGGECI_02232

21. Lysophospholipase L1 (2-acylglycerophosphoglycerol, n-C18:0) (periplasm)
   1-octadecanoyl-sn-glycero-3-phospho-(1'-sn-glycerol)(1-) + water → sn-glycero-3-phosphoglycerol(1-) + hydron + octadecanoate  (periplasm)
   Genes: GDFGGECI_03952

22. Glycerophosphodiester phosphodiesterase (Glycerophosphoglycerol), EC 3.1.4.46
   sn-glycero-3-phosphoglycerol(1-) + water → sn-glycerol 3-phosphate(2-) + glycerol + hydron  (periplasm)
   Genes: GDFGGECI_01037

23. Lysophospholipase L1 (2-acylglycerophosphoglycerol, n-C16:0) (periplasm)
   1-hexadecanoyl-sn-glycero-3-phospho-(1'-sn-glycerol)(1-) + water → sn-glycero-3-phosphoglycerol(1-) + hydron + hexadecanoate  (periplasm)
   Genes: GDFGGECI_03952

24. Phospholipase A2 (phosphatidylethanolamine, n-C16:0) (periplasm)
   water + 1,2-dihexadecanoyl-sn-glycero-3-phosphoethanolamine zwitterion → 1-hexadecanoyl-sn-glycero-3-phosphoethanolamine zwitterion + hydron + hexadecanoate  (periplasm)
   Genes: GDFGGECI_02694

25. Lysophospholipase L1 (2-acylglycerophosphoethanolamine, n-C16:0) (periplasm)
   1-hexadecanoyl-sn-glycero-3-phosphoethanolamine zwitterion + water → glycerophosphatidylethanolamine + hydron + hexadecanoate  (periplasm)
   Genes: GDFGGECI_03952

26. Glycerophosphodiester phosphodiesterase (Glycerophosphoethanolamine), EC 3.1.4.2, 3.1.4.46
   glycerophosphatidylethanolamine + water → ethanolaminium(1+) + sn-glycerol 3-phosphate(2-) + hydron  (periplasm)
   Genes: GDFGGECI_01037

27. Lysophospholipase L1 (2-acylglycerophosphotidate, n-C18:0) (periplasm), EC 3.1.1.5
   1-stearoyl-sn-glycero-3-phosphate(2-) + water → sn-glycerol 3-phosphate(2-) + hydron + octadecanoate  (periplasm)
   Genes: GDFGGECI_03952

28. Lysophospholipase L1 (2-acylglycerophosphoethanolamine, n-C14:0) (periplasm)
   1-myristoyl-sn-glycero-3-phosphoethanolamine zwitterion + water → glycerophosphatidylethanolamine + hydron + tetradecanoate  (periplasm)
   Genes: GDFGGECI_03952

29. Lysophospholipase L1 (2-acylglycerophosphoglycerol, n-C14:0) (periplasm)
   1-tetradecanoyl-sn-glycero-3-phospho-(1'-sn-glycerol)(1-) + water → sn-glycero-3-phosphoglycerol(1-) + hydron + tetradecanoate  (periplasm)
   Genes: GDFGGECI_03952

30. Lysophospholipase L2 (2-acylglycerophosphoethanolamine, n-C16:0), EC 3.1.1.5
   2-hexadecanoyl-sn-glycero-3-phosphoethanolamine zwitterion + water → glycerophosphatidylethanolamine + hydron + hexadecanoate  (cytosol)
   Genes: GDFGGECI_02699

31. 2-acyl-glycerophospho-ethanolamine acyltransferase (n-C16:0), EC 2.3.1.40
   2-hexadecanoyl-sn-glycero-3-phosphoethanolamine zwitterion + ATP(4-) + hexadecanoate → adenosine 5'-monophosphate(2-) + 1,2-dihexadecanoyl-sn-glycero-3-phosphoethanolamine zwitterion + diphosphate(3-)  (cytosol)
   Genes: GDFGGECI_01600

32. Phospholipase A2 (phosphatidate, n-C16:0) (periplasm), EC 3.1.1.4
   water + 1,2-dihexadecanoyl-sn-glycerol-3-phosphate(2-) → 1-palmitoyl-sn-glycerol 3-phosphate(2-) + hydron + hexadecanoate  (periplasm)
   Genes: GDFGGECI_02694

33. Lysophospholipase L1 (2-acylglycerophosphotidate, n-C16:0) (periplasm), EC 3.1.1.5
   1-palmitoyl-sn-glycerol 3-phosphate(2-) + water → sn-glycerol 3-phosphate(2-) + hydron + hexadecanoate  (periplasm)
   Genes: GDFGGECI_03952

34. Lysophospholipase L1 (2-acylglycerophosphotidate, n-C12:0) (periplasm), EC 3.1.1.5
   1-lauroyl-sn-glycerol 3-phosphate(2-) + water → dodecanoate + sn-glycerol 3-phosphate(2-) + hydron  (periplasm)
   Genes: GDFGGECI_03952

35. Lysophospholipase L1 (2-acylglycerophosphoethanolamine, n-C12:0) (periplasm)
   PE(12:0/0:0) + water → dodecanoate + glycerophosphatidylethanolamine + hydron  (periplasm)
   Genes: GDFGGECI_03952

36. Phospholipase A2 (phosphatidylethanolamine, n-C18:0) (periplasm)
   water + 1,2-distearoylphosphatidylethanolamine zwitterion → 1-stearoyl-sn-glycero-3-phosphoethanolamine + hydron + octadecanoate  (periplasm)
   Genes: GDFGGECI_02694

37. Lysophospholipase L1 (2-acylglycerophosphoethanolamine, n-C18:0) (periplasm)
   1-stearoyl-sn-glycero-3-phosphoethanolamine + water → glycerophosphatidylethanolamine + hydron + octadecanoate  (periplasm)
   Genes: GDFGGECI_03952

38. diacylglycerol kinase (n-C14:0)
   1,2 ditetradecanoylglycerol + ATP(4-) → ADP(3-) + hydron + 1,2-dimyrsitoylphosphatidate(2-)  (cytosol)
   Genes: GDFGGECI_02943

39. Phosphatidate phosphatase (n-C14:0)
   water + 1,2-dimyrsitoylphosphatidate(2-) → 1,2 ditetradecanoylglycerol + hydrogenphosphate  (cytosol)
   Genes: GDFGGECI_00047

Genes: GDFGGECI_02232, GDFGGECI_01037, GDFGGECI_02699, GDFGGECI_02694, GDFGGECI_01600, GDFGGECI_03643, GDFGGECI_00047, GDFGGECI_02809, GDFGGECI_02838, GDFGGECI_03952, GDFGGECI_02943